Cardiolipin Biosynthesis CL(15:0/15:0/a-17:0/18:2(9Z,11Z)) (SMP0204515)

Organism: Homo sapiens
Category: Metabolite Pathway / Metabolic

Description:
Cardiolipin (CL) is an important component of the inner mitochondrial membrane where it constitutes about 20% of the total lipid composition. It is essential for the optimal function of numerous enzymes that are involved in mitochondrial energy metabolism (Wikipedia). Cardiolipin biosynthesis occurs mainly in the mitochondria, but there also exists an alternative synthesis route for CDP-diacylglycerol that takes place in the endoplasmic reticulum. This second route may supplement this pathway. All membrane-localized enzymes are coloured dark green in the image. First, dihydroxyacetone phosphate (or glycerone phosphate) from glycolysis is used by the cytosolic enzyme glycerol-3-phosphate dehydrogenase [NAD(+)] to synthesize sn-glycerol 3-phosphate. Second, the mitochondrial outer membrane enzyme glycerol-3-phosphate acyltransferase esterifies an acyl-group to the sn-1 position of sn-glycerol 3-phosphate to form 1-acyl-sn-glycerol 3-phosphate (lysophosphatidic acid or LPA). Third, the enzyme 1-acyl-sn-glycerol-3-phosphate acyltransferase converts LPA into phosphatidic acid (PA or 1,2-diacyl-sn-glycerol 3-phosphate) by esterifying an acyl-group to the sn-2 position of the glycerol backbone. PA is then transferred to the inner mitochondrial membrane to continue cardiolipin synthesis. Fourth, magnesium-dependent phosphatidate cytidylyltransferase catalyzes the conversion of PA into CDP-diacylglycerol. Fifth, CDP-diacylglycerol--glycerol-3-phosphate 3-phosphatidyltransferase synthesizes phosphatidylglycerophosphate (PGP). Sixth, phosphatidylglycerophosphatase and protein-tyrosine phosphatase dephosphorylates PGP to form phosphatidylglycerol (PG). Last, cardiolipin synthase catalyzes the synthesis of cardiolipin by transferring a phosphatidyl group from a second CDP-diacylglycerol to PG. It requires a divalent metal cation cofactor.

Reactions among these elements:
1. Dihydroxyacetone phosphate + NADH => Glycerol 3-phosphate + NAD; enzyme: Glycerol-3-phosphate dehydrogenase [NAD(+)], cytoplasmic (GPD1)
2. CDP-DG(15:0/15:0) + Glycerol 3-phosphate => PGP(15:0/15:0) + Cytidine monophosphate; enzyme: CDP-diacylglycerol--glycerol-3-phosphate 3-phosphatidyltransferase, mitochondrial
3. Pentadecanoyl-CoA + Glycerol 3-phosphate => Coenzyme A + LysoPA(15:0/0:0); enzyme: Glycerol-3-phosphate acyltransferase (GPAM), glycerol-3-phosphate acyltransferase
4. LysoPA(15:0/0:0) + Pentadecanoyl-CoA => Coenzyme A + PA(15:0/15:0); enzyme: 1-Acyl-sn-glycerol-3-phosphate acyltransferase epsilon

Proteins:
Glycerol-3-phosphate dehydrogenase [NAD(+)], cytoplasmic (GPD1, P21695); 1-Acyl-sn-glycerol-3-phosphate acyltransferase epsilon (AGPAT5, Q9NUQ2); Phosphatidate cytidylyltransferase 2 (CDS2, O95674); CDP-diacylglycerol--glycerol-3-phosphate 3-phosphatidyltransferase, mitochondrial (PGS1, Q32NB8); Phosphatidylglycerophosphatase and protein-tyrosine phosphatase 1 (PTPMT1, Q8WUK0); Cardiolipin synthase (CRLS1, Q9UJA2); Glycerol-3-phosphate acyltransferase

Genes in the diagram:
GPAM

Metabolites:
CDP-DG(15:0/15:0); CDP-DG(a-17:0/18:2(9Z,11Z)); Coenzyme A; Cytidine monophosphate; Cytidine triphosphate; Dihydroxyacetone phosphate; Glycerol 3-phosphate; Hydrogen Ion; LysoPA(15:0/0:0); NAD; NADH; PA(15:0/15:0); Pentadecanoyl-CoA; PG(16:0/16:0); PGP(15:0/15:0); Phosphate; Pyrophosphate; Water

References:
PMID 16678169, PMID 21173190, PMID 22409430, PMID 18238778, PMID 16460752, PMID 24549054, PMID 7772607, PMID 14702039, PMID 17974005